Pathway: Biosynthesis of siderophore group nonribosomal peptides - Enterobacter roggenkampii 35734
KEGG pathway ecls01053
Organism: Enterobacter roggenkampii 35734 (Prokaryotes > Bacteria > Enterobacteria > Enterobacter)
Genes are placed on KEGG's reference pathway by orthology. The organism may not use every step.
Only part of this genome's gene assignments is listed here.
Class: Metabolism > Metabolism of terpenoids and polyketides

Reactions:
- 2,3-Dihydroxybenzoate => Enterochelin. 6 ATP + 3 2,3-Dihydroxybenzoate + 3 L-Serine <=> Enterochelin + 6 AMP + 6 Diphosphate (R07644, EC 6.3.2.14). Catalysed by 2,3-dihydroxybenzoate---[aryl-carrier protein] ligase: entE (LI67_006775); L-serine---[L-seryl-carrier protein] ligase: entF (LI67_006740).
